Fructose and mannose metabolism in Homo sapiens
Subsystem of model_modified (SysBioChalmers/EnzymeConstrained_humanModels), a genome-scale metabolic model of Homo sapiens. It holds 15 reactions and 19 genes.

1. HMR_4315, EC 1.1.1.14
   D-glucitol + NAD+ ⇌ fructose + H+ + NADH  (cytosol)
   Genes: SORD

2. HMR_4319, EC 2.7.1.1
   ATP + fructose → ADP + fructose-6-phosphate + H+  (cytosol)
   Genes: HKDC1 or HK1 or HK2
   Evidence: PMID 16906315, 7061426, 7150652, 8717435

3. HMR_4297, EC 2.7.1.105
   ATP + fructose-6-phosphate → ADP + fructose-2,6-bisphosphate + H+  (cytosol)
   Genes: PFKFB2 or PFKFB3
   Evidence: PMID 7506254, 7688733

4. HMR_4706, EC 3.1.3.46, 3.1.3.11
   fructose-2,6-bisphosphate + H2O → fructose-6-phosphate + Pi  (cytosol)
   Genes: TIGAR or PFKFB2 or PFKFB3
   Evidence: PMID 11245921, 12379646, 15170386, 15581487, 16316985, 2837207

5. HMR_4383, EC 5.3.1.8
   fructose-6-phosphate ⇌ mannose-6-phosphate  (cytosol)
   Genes: MPI
   Evidence: PMID 10571009, 12231825, 15033941, 2085314, 7702210, 8381960

6. HMR_4385, EC 5.4.2.8
   mannose-6-phosphate → mannose-1-phosphate  (cytosol)
   Genes: POLR3H or PMM1 or ENSG00000140650
   Evidence: PMID 10593562, 12889654, 15361947

7. HMR_4386, EC 2.7.7.22, 2.7.7.13
   GDP + H+ + mannose-1-phosphate → GDP-mannose + Pi  (cytosol)
   Genes: GMPPA or RNF123 or GMPPB
   Evidence: PMID 13876695

8. HMR_4399, EC 4.2.1.47
   GDP-mannose → GDP-4-dehydro-6-deoxy-D-mannose + H2O  (cytosol)
   Genes: GMDS
   Evidence: PMID 9893952

9. HMR_4400, EC 1.1.1.271
   GDP-4-dehydro-6-deoxy-D-mannose + H+ + NADH → GDP-L-fucose + NAD+  (cytosol)
   Genes: GFUS
   Evidence: PMID 10410995, 2428310, 9603974

10. HMR_4401, EC 2.7.7.30
   GDP-L-fucose + PPi ⇌ GTP + H+ + L-fucose-1-phosphate  (cytosol)
   Genes: FPGT
   Evidence: PMID 5646162, 6251080

11. HMR_4402, EC 2.7.1.52
   6-deoxy-L-galactose + ATP ⇌ ADP + H+ + L-fucose-1-phosphate  (cytosol)
   Genes: FCSK
   Evidence: PMID 12056818, 12413479

12. HMR_8768, EC 1.1.1.271
   GDP-4-dehydro-6-deoxy-D-mannose + H+ + NADPH → GDP-L-fucose + NADP+  (cytosol)
   Genes: GFUS

13. HMR_4387, EC 2.7.7.13
   GTP + H+ + mannose-1-phosphate → GDP-mannose + PPi  (cytosol)
   Genes: GMPPA or GMPPB
   Evidence: PMID 10025667, 8549746, 9451026

14. HMR_4316, EC 1.1.1.21
   D-glucitol + NADP+ ⇌ glucose + H+ + NADPH  (cytosol)
   Genes: AKR1B1

15. HMR_4490, EC 2.7.1.1
   ATP + mannose → ADP + H+ + mannose-6-phosphate  (cytosol)
   Genes: HKDC1 or HK1 or HK2
   Evidence: PMID 16906315, 7061426, 7150652, 8717435

Genes: PFKFB2, PFKFB3, SORD, AKR1B1, HKDC1, HK1, HK2, MPI, POLR3H, PMM1, ENSG00000140650, GMPPA, RNF123, GMPPB, GMDS, GFUS, FPGT, FCSK, TIGAR